A KEGG organism pathway
Organism: Mycobacterium tuberculosis variant bovis BCG ATCC 35743 (Prokaryotes > Bacteria > Actinomycetota > Mycobacterium)
Derived from the reference map by orthology, which does not show that the pathway is active here.
Only part of this genome's gene assignments is listed here. (part 4 of 8)

Reaction sequence 51 (genes listed for only part of it):
Step 4: 2,5-Diamino-6-(5'-triphosphoryl-3',4'-trihydroxy-2'-oxopentyl)-amino-4-oxopyrimidine <=> 7,8-Dihydroneopterin 3'-triphosphate. 7,8-Dihydroneopterin 3'-triphosphate + H2O <=> 2,5-Diamino-6-(5'-triphosphoryl-3',4'-trihydroxy-2'-oxopentyl)-amino-4-oxopyrimidine (R04639, EC 3.5.4.16). Catalysed by GTP cyclohydrolase IA: BCGT_3478.
Step 5: 7,8-Dihydroneopterin 3'-triphosphate <=> Dihydroneopterin phosphate. Reaction R04638.
Step 6: Dihydroneopterin phosphate <=> 7,8-Dihydroneopterin. Reaction R04621.
Step 7: 7,8-Dihydroneopterin <=> 6-(Hydroxymethyl)-7,8-dihydropterin. 7,8-Dihydroneopterin <=> Glycolaldehyde + 6-(Hydroxymethyl)-7,8-dihydropterin (R03504, EC 4.1.2.25). Catalysed by 7,8-dihydroneopterin aldolase/epimerase/oxygenase: BCGT_3476.
Step 8: 6-(Hydroxymethyl)-7,8-dihydropterin <=> 6-Hydroxymethyl-7,8-dihydropterin diphosphate. ATP + 6-(Hydroxymethyl)-7,8-dihydropterin <=> AMP + 6-Hydroxymethyl-7,8-dihydropterin diphosphate (R03503, EC 2.7.6.3). Catalysed by 2-amino-4-hydroxy-6-hydroxymethyldihydropteridine diphosphokinase: BCGT_3475.
Step 9: From the product of step 7: 6-(Hydroxymethyl)-7,8-dihydropterin <=> Dihydropteroate. 6-(Hydroxymethyl)-7,8-dihydropterin + 4-Aminobenzoate <=> Dihydropteroate + H2O (R03066, EC 2.5.1.15). Catalysed by dihydropteroate synthase: BCGT_1038, BCGT_3477.
Step 10: From the product of step 8: 6-Hydroxymethyl-7,8-dihydropterin diphosphate <=> Dihydropteroate. 6-Hydroxymethyl-7,8-dihydropterin diphosphate + 4-Aminobenzoate <=> Diphosphate + Dihydropteroate (R03067, EC 2.5.1.15). Catalysed by dihydropteroate synthase: BCGT_1038, BCGT_3477.
Step 11: Dihydropteroate <=> Dihydrofolate. ATP + Dihydropteroate + L-Glutamate <=> ADP + Orthophosphate + Dihydrofolate (R02237, EC 6.3.2.12, 6.3.2.17). Catalysed by dihydrofolate synthase / folylpolyglutamate synthase: BCGT_2278.
Step 12: Dihydrofolate <=> Tetrahydrofolate. Tetrahydrofolate + NAD+ <=> Dihydrofolate + NADH + H+ (R00936, EC 1.5.1.3). Catalysed by dihydrofolate reductase: BCGT_2592. Alternatively: Tetrahydrofolate + NADP+ <=> Dihydrofolate + NADPH + H+ (R00939, EC 1.5.1.3). Catalysed by dihydrofolate reductase: BCGT_2592.

Reaction sequence 52 (genes listed for only part of it):
Step 1: 5-Phospho-alpha-D-ribose 1-diphosphate + L-Glutamine <=> 5-Phosphoribosylamine. 5-Phosphoribosylamine + Diphosphate + L-Glutamate <=> L-Glutamine + 5-Phospho-alpha-D-ribose 1-diphosphate + H2O (R01072, EC 2.4.2.14). Catalysed by amidophosphoribosyltransferase: BCGT_0608.
Step 2: 5-Phosphoribosylamine <=> 5'-Phosphoribosylglycinamide. ATP + 5-Phosphoribosylamine + Glycine <=> ADP + Orthophosphate + 5'-Phosphoribosylglycinamide (R04144, EC 6.3.4.13). Catalysed by phosphoribosylamine---glycine ligase: BCGT_0572.
Step 3: 5'-Phosphoribosylglycinamide <=> 5'-Phosphoribosyl-N-formylglycinamide. 10-Formyltetrahydrofolate + 5'-Phosphoribosylglycinamide <=> Tetrahydrofolate + 5'-Phosphoribosyl-N-formylglycinamide (R04325, EC 2.1.2.2). Catalysed by phosphoribosylglycinamide formyltransferase 1: BCGT_0768. Alternatively: Formate + ATP + 5'-Phosphoribosylglycinamide <=> ADP + Orthophosphate + 5'-Phosphoribosyl-N-formylglycinamide (R06974, EC 6.3.1.21). Catalysed by phosphoribosylglycinamide formyltransferase 2: BCGT_0159.
Step 4: 5'-Phosphoribosyl-N-formylglycinamide <=> 2-(Formamido)-N1-(5'-phosphoribosyl)acetamidine. ATP + 5'-Phosphoribosyl-N-formylglycinamide + L-Glutamine + H2O <=> ADP + Orthophosphate + 2-(Formamido)-N1-(5'-phosphoribosyl)acetamidine + L-Glutamate (R04463, EC 6.3.5.3). Catalysed by phosphoribosylformylglycinamidine synthase subunit PurS: BCGT_0587; phosphoribosylformylglycinamidine synthase subunit PurQ / glutaminase: BCGT_0588; phosphoribosylformylglycinamidine synthase subunit PurL: BCGT_0604.
Step 5: 2-(Formamido)-N1-(5'-phosphoribosyl)acetamidine <=> Aminoimidazole ribotide. ATP + 2-(Formamido)-N1-(5'-phosphoribosyl)acetamidine <=> ADP + Orthophosphate + Aminoimidazole ribotide (R04208, EC 6.3.3.1). Catalysed by phosphoribosylformylglycinamidine cyclo-ligase: BCGT_0609.
Step 6: Aminoimidazole ribotide <=> 5-Carboxyamino-1-(5-phospho-D-ribosyl)imidazole. ATP + Aminoimidazole ribotide + HCO3- <=> ADP + Orthophosphate + 5-Carboxyamino-1-(5-phospho-D-ribosyl)imidazole (R07404, EC 6.3.4.18). Catalysed by 5-(carboxyamino)imidazole ribonucleotide synthase: BCGT_3142.
Step 7: 5-Carboxyamino-1-(5-phospho-D-ribosyl)imidazole <=> 1-(5-Phospho-D-ribosyl)-5-amino-4-imidazolecarboxylate. Reaction R07405.
Step 8: 1-(5-Phospho-D-ribosyl)-5-amino-4-imidazolecarboxylate <=> 1-(5'-Phosphoribosyl)-5-amino-4-(N-succinocarboxamide)-imidazole. ATP + 1-(5-Phospho-D-ribosyl)-5-amino-4-imidazolecarboxylate + L-Aspartate <=> ADP + Orthophosphate + 1-(5'-Phosphoribosyl)-5-amino-4-(N-succinocarboxamide)-imidazole (R04591, EC 6.3.2.6). Catalysed by phosphoribosylaminoimidazole-succinocarboxamide synthase: BCGT_0579.
Step 9: 1-(5'-Phosphoribosyl)-5-amino-4-(N-succinocarboxamide)-imidazole <=> 1-(5'-Phosphoribosyl)-5-amino-4-imidazolecarboxamide. 1-(5'-Phosphoribosyl)-5-amino-4-(N-succinocarboxamide)-imidazole <=> Fumarate + 1-(5'-Phosphoribosyl)-5-amino-4-imidazolecarboxamide (R04559, EC 4.3.2.2). Catalysed by adenylosuccinate lyase: BCGT_0576.
Step 10: 1-(5'-Phosphoribosyl)-5-amino-4-imidazolecarboxamide <=> 1-(5'-Phosphoribosyl)-5-formamido-4-imidazolecarboxamide. 10-Formyltetrahydrofolate + 1-(5'-Phosphoribosyl)-5-amino-4-imidazolecarboxamide <=> Tetrahydrofolate + 1-(5'-Phosphoribosyl)-5-formamido-4-imidazolecarboxamide (R04560, EC 2.1.2.3). Catalysed by phosphoribosylaminoimidazolecarboxamide formyltransferase / IMP cyclohydrolase: BCGT_0769.
Step 11: 1-(5'-Phosphoribosyl)-5-formamido-4-imidazolecarboxamide <=> IMP. IMP + H2O <=> 1-(5'-Phosphoribosyl)-5-formamido-4-imidazolecarboxamide (R01127, EC 3.5.4.10). Catalysed by phosphoribosylaminoimidazolecarboxamide formyltransferase / IMP cyclohydrolase: BCGT_0769.

Reaction sequence 53 (genes listed for only part of it):
Step 1: Acetyl-CoA <=> Pyruvate. Reaction R01196 (BCGT_2287, BCGT_2286), as in the alternative to steps 1-3 of reaction sequence 43.
Step 2: Pyruvate <=> Phosphoenolpyruvate. ATP + Pyruvate + Orthophosphate <=> AMP + Phosphoenolpyruvate + Diphosphate (R00206, EC 2.7.9.1). Catalysed by pyruvate, orthophosphate dikinase: BCGT_0954.
Step 3: Phosphoenolpyruvate <=> Oxaloacetate. Reaction R00345.
* Alternative to steps 2-3: Pyruvate <=> Oxaloacetate. ATP + Pyruvate + HCO3- <=> ADP + Orthophosphate + Oxaloacetate (R00344, EC 6.4.1.1). Catalysed by pyruvate carboxylase: BCGT_2805.
Step 4: Oxaloacetate <=> (S)-Malate. Reaction R00342 (BCGT_1072), as in step 10 of reaction sequence 4.
Step 5: (S)-Malate <=> Fumarate. Reaction R01082 (BCGT_0927), as in step 9 of reaction sequence 4.
Step 6: Fumarate <=> Succinate. Reaction R02164 (BCGT_0013, BCGT_3182, BCGT_0012, BCGT_3183, BCGT_3180, BCGT_3181, BCGT_1380, BCGT_1381, BCGT_1382), as in step 8 of reaction sequence 4.
Step 7: Succinate <=> Succinyl-CoA. Reaction R00405 (BCGT_0765, BCGT_0764), as in step 7 of reaction sequence 4.
Step 8: Succinyl-CoA <=> 2-Oxoglutarate. Reaction R01197 (BCGT_2287, BCGT_2286), as in the alternative to steps 4-5 of reaction sequence 4.
Step 9: 2-Oxoglutarate <=> Isocitrate. Reaction R00267 (BCGT_3205, BCGT_3859), as in step 3 of reaction sequence 4.
Step 10: Isocitrate <=> cis-Aconitate. Reaction R01900 (BCGT_1313), as in step 2 of reaction sequence 4.
Step 11: cis-Aconitate <=> Citrate. Reaction R01325 (BCGT_1313), as in step 2 of reaction sequence 4.
Step 12: Citrate <=> (3S)-Citryl-CoA. Reaction R01322.
Step 13: (3S)-Citryl-CoA <=> Oxaloacetate + Acetyl-CoA. Reaction R00354.

Reaction sequence 54 (genes listed for only part of it):
Step 1: beta-D-Glucose 6-phosphate <=> D-Glucono-1,5-lactone 6-phosphate. beta-D-Glucose 6-phosphate + NADP+ <=> D-Glucono-1,5-lactone 6-phosphate + NADPH + H+ (R02736, EC 1.1.1.363, 1.1.1.49). Catalysed by glucose-6-phosphate 1-dehydrogenase: BCGT_0949, BCGT_1281. Alternatively: beta-D-Glucose 6-phosphate + NAD+ <=> D-Glucono-1,5-lactone 6-phosphate + NADH + H+ (R10907, EC 1.1.1.363). Catalysed by glucose-6-phosphate 1-dehydrogenase: BCGT_0949, BCGT_1281.
Step 2: D-Glucono-1,5-lactone 6-phosphate <=> 6-Phospho-D-gluconate. D-Glucono-1,5-lactone 6-phosphate + H2O <=> 6-Phospho-D-gluconate (R02035, EC 3.1.1.31). Catalysed by 6-phosphogluconolactonase: BCGT_1279.
Step 3: 6-Phospho-D-gluconate <=> D-Ribulose 5-phosphate. Reaction R01528 or R10221.
Step 4: D-Ribulose 5-phosphate <=> D-Xylulose 5-phosphate. Reaction R01529 (BCGT_1242), as in step 4 of reaction sequence 25.
Step 5: From the product of step 3: D-Ribulose 5-phosphate <=> D-Ribose 5-phosphate. Reaction R01056 (BCGT_2298), as in step 5 of reaction sequence 25.
Step 6: D-Ribose 5-phosphate + D-Xylulose 5-phosphate <=> Sedoheptulose 7-phosphate + D-Glyceraldehyde 3-phosphate. Reaction R01641 (BCGT_1283), as in step 3 of reaction sequence 25.
Step 7: Sedoheptulose 7-phosphate + D-Glyceraldehyde 3-phosphate <=> D-Erythrose 4-phosphate + D-Fructose 6-phosphate. Reaction R08575 (BCGT_1282), as in step 2 of reaction sequence 25.
Step 8: D-Erythrose 4-phosphate + D-Xylulose 5-phosphate <=> D-Fructose 6-phosphate + D-Glyceraldehyde 3-phosphate. Reaction R01067 (BCGT_1283), as in step 1 of reaction sequence 25.
Step 9: D-Fructose 6-phosphate <=> alpha-D-Glucose 6-phosphate. Reaction R13199 (BCGT_0756), as in step 2 of reaction sequence 6.
Step 10: alpha-D-Glucose 6-phosphate <=> beta-D-Glucose 6-phosphate (R02739, EC 5.3.1.9). Catalysed by glucose-6-phosphate isomerase: BCGT_0756.

Reaction sequence 55 (genes listed for only part of it):
Step 1: L-Glutamate <=> L-Glutamyl-tRNA(Glu). tRNA(Glu) + L-Glutamate + ATP <=> L-Glutamyl-tRNA(Glu) + Diphosphate + AMP (R05578, EC 6.1.1.17). Catalysed by glutamyl-tRNA synthetase: BCGT_2833.
Step 2: L-Glutamyl-tRNA(Glu) <=> (S)-4-Amino-5-oxopentanoate. Reaction R04109 (BCGT_0289), as in step 1 of reaction sequence 12.
Step 3: (S)-4-Amino-5-oxopentanoate <=> 5-Aminolevulinate. Reaction R02272 (BCGT_0304), as in step 2 of reaction sequence 12.
Step 4: 5-Aminolevulinate <=> Porphobilinogen. Reaction R00036 (BCGT_0292), as in step 3 of reaction sequence 12.
Step 5: Porphobilinogen <=> Hydroxymethylbilane. Reaction R00084 (BCGT_0290), as in step 4 of reaction sequence 12.
Step 6: Hydroxymethylbilane <=> Uroporphyrinogen III. Reaction R03165 (BCGT_0025, BCGT_0291), as in step 5 of reaction sequence 12.
Step 7: Uroporphyrinogen III <=> Coproporphyrinogen III. Reaction R03197 (BCGT_2510), as in step 6 of reaction sequence 12.
Step 8: Coproporphyrinogen III <=> Protoporphyrinogen IX. Reaction R03220 or R06895.
Step 9: Protoporphyrinogen IX <=> Protoporphyrin. Protoporphyrinogen IX + 3 Oxygen <=> Protoporphyrin + 3 Hydrogen peroxide (R03222, EC 1.3.3.4). Catalysed by protoporphyrinogen/coproporphyrinogen III oxidase: BCGT_2509.
Step 10: Protoporphyrin <=> Heme. Protoporphyrin + Fe2+ <=> Heme + 2 H+ (R00310, EC 4.98.1.1). Catalysed by protoporphyrin/coproporphyrin ferrochelatase: BCGT_1323.

Reaction sequence 56 (genes listed for only part of it):
Step 1: Uroporphyrinogen III <=> Precorrin 2. Reaction R03194 (BCGT_2680, BCGT_0291), as in step 6 of reaction sequence 14.
Step 2: Precorrin 2 <=> Precorrin 3A. S-Adenosyl-L-methionine + Precorrin 2 <=> S-Adenosyl-L-homocysteine + Precorrin 3A + H+ (R03948, EC 2.1.1.130). Catalysed by precorrin-2 C20-methyltransferase / precorrin-3B C17-methyltransferase: BCGT_1890.
Step 3: Precorrin 3A <=> Precorrin 3B. Reaction R05217.
Step 4: Precorrin 3B <=> Precorrin 4. S-Adenosyl-L-methionine + Precorrin 3B <=> S-Adenosyl-L-homocysteine + Precorrin 4 (R05180, EC 2.1.1.131). Catalysed by precorrin-2 C20-methyltransferase / precorrin-3B C17-methyltransferase: BCGT_1890.
Step 5: Precorrin 4 <=> Precorrin 5. S-Adenosyl-L-methionine + Precorrin 4 <=> S-Adenosyl-L-homocysteine + Precorrin 5 (R05181, EC 2.1.1.133). Catalysed by precorrin-4/cobalt-precorrin-4 C11-methyltransferase: BCGT_1895.
Step 6: Precorrin 5 <=> Precorrin 6X. Reaction R05219.
Step 7: Precorrin 6X <=> Precorrin 6Y. Precorrin 6Y + NADP+ <=> Precorrin 6X + NADPH + H+ (R05150, EC 1.3.1.54). Catalysed by precorrin-6A/cobalt-precorrin-6A reductase: BCGT_1894.
Step 8: Precorrin 6Y <=> Precorrin 8X. 2 S-Adenosyl-L-methionine + Precorrin 6Y <=> 2 S-Adenosyl-L-homocysteine + Precorrin 8X + CO2 (R05149, EC 2.1.1.132). Catalysed by precorrin-6B C5,15-methyltransferase / cobalt-precorrin-6B C5,C15-methyltransferase: BCGT_1896.
Step 9: Precorrin 8X <=> Hydrogenobyrinate (R05177, EC 5.4.99.61). Catalysed by precorrin-8X/cobalt-precorrin-8 methylmutase: BCGT_1889.
Step 10: Hydrogenobyrinate <=> Hydrogenobyrinate a,c diamide. Hydrogenobyrinate + 2 L-Glutamine + 2 ATP + 2 H2O <=> Hydrogenobyrinate a,c diamide + 2 Orthophosphate + 2 L-Glutamate + 2 ADP (R05224, EC 6.3.5.9). Catalysed by cobyrinic acid a,c-diamide synthase: BCGT_2681.
Step 11: Hydrogenobyrinate a,c diamide <=> Cob(II)yrinate a,c diamide. Hydrogenobyrinate a,c diamide + Cobalt ion + ATP + H2O <=> Cob(II)yrinate a,c diamide + Orthophosphate + ADP + H+ (R05227, EC 6.6.1.2). Catalysed by cobaltochelatase CobN: BCGT_1886.

Reaction sequence 57 (genes listed for only part of it):
Step 1: GTP <=> 2,5-Diamino-6-(5-phospho-D-ribosylamino)pyrimidin-4(3H)-one. GTP + 4 H2O <=> Formate + 2,5-Diamino-6-(5-phospho-D-ribosylamino)pyrimidin-4(3H)-one + 2 Orthophosphate (R00425, EC 3.5.4.25). Catalysed by 3,4-dihydroxy 2-butanone 4-phosphate synthase / GTP cyclohydrolase II: BCGT_1246, BCGT_1771.
Step 2: 2,5-Diamino-6-(5-phospho-D-ribosylamino)pyrimidin-4(3H)-one <=> 5-Amino-6-(5'-phosphoribosylamino)uracil. 2,5-Diamino-6-(5-phospho-D-ribosylamino)pyrimidin-4(3H)-one + H2O <=> 5-Amino-6-(5'-phosphoribosylamino)uracil + Ammonia (R03459, EC 3.5.4.26). Catalysed by diaminohydroxyphosphoribosylaminopyrimidine deaminase / 5-amino-6-(5-phosphoribosylamino)uracil reductase: BCGT_1243.
Step 3: 5-Amino-6-(5'-phosphoribosylamino)uracil <=> 5-Amino-6-(5'-phospho-D-ribitylamino)uracil. 5-Amino-6-(5'-phospho-D-ribitylamino)uracil + NADP+ <=> 5-Amino-6-(5'-phosphoribosylamino)uracil + NADPH + H+ (R03458, EC 1.1.1.193). Catalysed by diaminohydroxyphosphoribosylaminopyrimidine deaminase / 5-amino-6-(5-phosphoribosylamino)uracil reductase: BCGT_1243.
Step 4: 5-Amino-6-(5'-phospho-D-ribitylamino)uracil <=> 5-Amino-6-(1-D-ribitylamino)uracil. Reaction R07280.
Step 5: New starting compound: D-Ribulose 5-phosphate <=> L-3,4-Dihydroxybutan-2-one 4-phosphate. D-Ribulose 5-phosphate <=> L-3,4-Dihydroxybutan-2-one 4-phosphate + Formate (R07281, EC 4.1.99.12). Catalysed by 3,4-dihydroxy 2-butanone 4-phosphate synthase / GTP cyclohydrolase II: BCGT_1246, BCGT_1771.
Step 6: 5-Amino-6-(1-D-ribitylamino)uracil + L-3,4-Dihydroxybutan-2-one 4-phosphate <=> 6,7-Dimethyl-8-(D-ribityl)lumazine. 5-Amino-6-(1-D-ribitylamino)uracil + L-3,4-Dihydroxybutan-2-one 4-phosphate <=> 6,7-Dimethyl-8-(D-ribityl)lumazine + 2 H2O + Orthophosphate (R04457, EC 2.5.1.78). Catalysed by 6,7-dimethyl-8-ribityllumazine synthase: BCGT_1247.
Step 7: 6,7-Dimethyl-8-(D-ribityl)lumazine <=> Riboflavin. 2 6,7-Dimethyl-8-(D-ribityl)lumazine <=> Riboflavin + 5-Amino-6-(1-D-ribitylamino)uracil (R00066, EC 2.5.1.9). Catalysed by riboflavin synthase: BCGT_1245.
Step 8: Riboflavin <=> FMN. ATP + Riboflavin <=> ADP + FMN (R00549, EC 2.7.1.26). Catalysed by riboflavin kinase / FMN adenylyltransferase: BCGT_2617.
Step 9: FMN <=> FAD. ATP + FMN <=> Diphosphate + FAD (R00161, EC 2.7.7.2). Catalysed by riboflavin kinase / FMN adenylyltransferase: BCGT_2617.

Reaction sequence 58 (genes listed for only part of it):
Step 1: D-Glyceraldehyde 3-phosphate + Pyruvate <=> 1-Deoxy-D-xylulose 5-phosphate. Pyruvate + D-Glyceraldehyde 3-phosphate <=> 1-Deoxy-D-xylulose 5-phosphate + CO2 (R05636, EC 2.2.1.7). Catalysed by 1-deoxy-D-xylulose-5-phosphate synthase: BCGT_2514, BCGT_3253.
Step 2: 1-Deoxy-D-xylulose 5-phosphate <=> 2-C-Methyl-D-erythritol 4-phosphate. 2-C-Methyl-D-erythritol 4-phosphate + NADP+ <=> 1-Deoxy-D-xylulose 5-phosphate + NADPH + H+ (R05688, EC 1.1.1.267). Catalysed by 1-deoxy-D-xylulose-5-phosphate reductoisomerase: BCGT_2705.
Step 3: 2-C-Methyl-D-erythritol 4-phosphate <=> 4-(Cytidine 5'-diphospho)-2-C-methyl-D-erythritol. 2-C-Methyl-D-erythritol 4-phosphate + CTP <=> 4-(Cytidine 5'-diphospho)-2-C-methyl-D-erythritol + Diphosphate (R05633, EC 2.7.7.60). Catalysed by 2-C-methyl-D-erythritol 4-phosphate cytidylyltransferase: BCGT_3452.
Step 4: 4-(Cytidine 5'-diphospho)-2-C-methyl-D-erythritol <=> 2-Phospho-4-(cytidine 5'-diphospho)-2-C-methyl-D-erythritol. 4-(Cytidine 5'-diphospho)-2-C-methyl-D-erythritol + ATP <=> 2-Phospho-4-(cytidine 5'-diphospho)-2-C-methyl-D-erythritol + ADP (R05634, EC 2.7.1.148). Catalysed by 4-diphosphocytidyl-2-C-methyl-D-erythritol kinase: BCGT_0825.
Step 5: 2-Phospho-4-(cytidine 5'-diphospho)-2-C-methyl-D-erythritol <=> 2-C-Methyl-D-erythritol 2,4-cyclodiphosphate. 2-Phospho-4-(cytidine 5'-diphospho)-2-C-methyl-D-erythritol <=> 2-C-Methyl-D-erythritol 2,4-cyclodiphosphate + CMP (R05637, EC 4.6.1.12). Catalysed by 2-C-methyl-D-erythritol 2,4-cyclodiphosphate synthase: BCGT_3451.
Step 6: 2-C-Methyl-D-erythritol 2,4-cyclodiphosphate <=> 1-Hydroxy-2-methyl-2-butenyl 4-diphosphate. 2-C-Methyl-D-erythritol 2,4-cyclodiphosphate + 2 Reduced ferredoxin <=> 1-Hydroxy-2-methyl-2-butenyl 4-diphosphate + H2O + 2 Oxidized ferredoxin (R08689, EC 1.17.7.1). Catalysed by (E)-4-hydroxy-3-methylbut-2-enyl-diphosphate synthase: BCGT_2703. Alternatively: 1-Hydroxy-2-methyl-2-butenyl 4-diphosphate + H2O + Oxidized flavodoxin <=> 2-C-Methyl-D-erythritol 2,4-cyclodiphosphate + Reduced flavodoxin (R10859, EC 1.17.7.3). Catalysed by (E)-4-hydroxy-3-methylbut-2-enyl-diphosphate synthase: BCGT_2703.
Step 7: 1-Hydroxy-2-methyl-2-butenyl 4-diphosphate <=> Isopentenyl diphosphate. 1-Hydroxy-2-methyl-2-butenyl 4-diphosphate + 2 Reduced ferredoxin + 2 H+ <=> Isopentenyl diphosphate + 2 Oxidized ferredoxin + H2O (R05884, EC 1.17.7.4). Catalysed by 4-hydroxy-3-methylbut-2-en-1-yl diphosphate reductase: BCGT_0937, BCGT_3254.
Step 8: Isopentenyl diphosphate <=> Dimethylallyl diphosphate. Reaction R01123.

Reaction sequence 59 (genes listed for only part of it):
Step 1: L-Leucine <=> 4-Methyl-2-oxopentanoate. L-Leucine + 2-Oxoglutarate <=> 4-Methyl-2-oxopentanoate + L-Glutamate (R01090, EC 2.6.1.42). Catalysed by branched-chain amino acid aminotransferase: BCGT_2027.
Step 2: 4-Methyl-2-oxopentanoate + Enzyme N6-(lipoyl)lysine => [Dihydrolipoyllysine-residue (2-methylpropanoyl)transferase] S-(3-methylbutanoyl)dihydrolipoyllysine. 4-Methyl-2-oxopentanoate + Thiamin diphosphate <=> 3-Methyl-1-hydroxybutyl-ThPP + CO2 (R07601, EC 1.2.4.4). Catalysed by 2-oxoisovalerate dehydrogenase E1 component subunit alpha: BCGT_2335; 2-oxoisovalerate dehydrogenase E1 component subunit beta: BCGT_2334. Then: 3-Methyl-1-hydroxybutyl-ThPP + Enzyme N6-(lipoyl)lysine <=> [Dihydrolipoyllysine-residue (2-methylpropanoyl)transferase] S-(3-methylbutanoyl)dihydrolipoyllysine + Thiamin diphosphate (R07602, EC 1.2.4.4). Catalysed by 2-oxoisovalerate dehydrogenase E1 component subunit alpha: BCGT_2335; 2-oxoisovalerate dehydrogenase E1 component subunit beta: BCGT_2334.
Step 3: [Dihydrolipoyllysine-residue (2-methylpropanoyl)transferase] S-(3-methylbutanoyl)dihydrolipoyllysine <=> 3-Methylbutanoyl-CoA + Enzyme N6-(dihydrolipoyl)lysine. 3-Methylbutanoyl-CoA + Enzyme N6-(dihydrolipoyl)lysine <=> CoA + [Dihydrolipoyllysine-residue (2-methylpropanoyl)transferase] S-(3-methylbutanoyl)dihydrolipoyllysine (R04097, EC 2.3.1.168). Catalysed by 2-oxoisovalerate dehydrogenase E2 component (dihydrolipoyl transacylase): BCGT_2333.
Step 4: Enzyme N6-(dihydrolipoyl)lysine <=> Enzyme N6-(lipoyl)lysine. Reaction R07618 (BCGT_0236), as in step 6 of reaction sequence 4.
Step 5: From the product of step 3: 3-Methylbutanoyl-CoA <=> 3-Methylcrotonyl-CoA. 3-Methylbutanoyl-CoA + FAD <=> 3-Methylcrotonyl-CoA + FADH2 (R04095, EC 1.3.8.7). Catalysed by acyl-CoA dehydrogenase: BCGT_0789, BCGT_2994, BCGT_3932, BCGT_3955, BCGT_4033.
Step 6: 3-Methylcrotonyl-CoA <=> 3-Methylglutaconyl-CoA. ATP + 3-Methylcrotonyl-CoA + HCO3- <=> ADP + Orthophosphate + 3-Methylglutaconyl-CoA (R04138, EC 6.4.1.4). Catalysed by 3-methylcrotonyl-CoA carboxylase alpha subunit: BCGT_2339; 3-methylcrotonyl-CoA carboxylase beta subunit: BCGT_2340.
Step 7: 3-Methylglutaconyl-CoA <=> (S)-3-Hydroxy-3-methylglutaryl-CoA. Reaction R02085.
Step 8: (S)-3-Hydroxy-3-methylglutaryl-CoA <=> Acetoacetate. Reaction R01360.

Reaction sequence 60 (genes listed for only part of it):
Step 1: Chorismate <=> Isochorismate (R01717, EC 5.4.4.2). Catalysed by isochorismate synthase: BCGT_3083.
Step 2: Isochorismate <=> 2-Succinyl-5-enolpyruvyl-6-hydroxy-3-cyclohexene-1-carboxylate. Isochorismate + 2-Oxoglutarate <=> 2-Succinyl-5-enolpyruvyl-6-hydroxy-3-cyclohexene-1-carboxylate + CO2 (R08165, EC 2.2.1.9). Catalysed by 2-succinyl-5-enolpyruvyl-6-hydroxy-3-cyclohexene-1-carboxylate synthase: BCGT_0339.
Step 3: 2-Succinyl-5-enolpyruvyl-6-hydroxy-3-cyclohexene-1-carboxylate <=> (1R,6R)-6-Hydroxy-2-succinylcyclohexa-2,4-diene-1-carboxylate. Reaction R08166.
Step 4: (1R,6R)-6-Hydroxy-2-succinylcyclohexa-2,4-diene-1-carboxylate <=> 2-Succinylbenzoate. 2-Succinylbenzoate + H2O <=> (1R,6R)-6-Hydroxy-2-succinylcyclohexa-2,4-diene-1-carboxylate (R04031, EC 4.2.1.113). Catalysed by o-succinylbenzoate synthase: BCGT_0337.
Step 5: 2-Succinylbenzoate <=> 2-Succinylbenzoyl-CoA. Reaction R04030.
Step 6: 2-Succinylbenzoyl-CoA <=> 1,4-Dihydroxy-2-naphthoyl-CoA. 2-Succinylbenzoyl-CoA <=> 1,4-Dihydroxy-2-naphthoyl-CoA + H2O (R07263, EC 4.1.3.36). Catalysed by naphthoate synthase: BCGT_0331.
Step 7: 1,4-Dihydroxy-2-naphthoyl-CoA <=> 1,4-Dihydroxy-2-naphthoate. 1,4-Dihydroxy-2-naphthoyl-CoA + H2O <=> 1,4-Dihydroxy-2-naphthoate + CoA (R07262, EC 3.1.2.28). Catalysed by 1,4-dihydroxy-2-naphthoyl-CoA hydrolase: BCGT_1679.
Step 8: 1,4-Dihydroxy-2-naphthoate + all-trans-Polyprenyl diphosphate <=> Demethylmenaquinol. all-trans-Polyprenyl diphosphate + 1,4-Dihydroxy-2-naphthoate <=> Demethylmenaquinol + Diphosphate + CO2 (R10757, EC 2.5.1.74). Catalysed by 1,4-dihydroxy-2-naphthoate polyprenyltransferase: BCGT_0318.
Step 9: Demethylmenaquinol <=> Menaquinol. Demethylmenaquinol + S-Adenosyl-L-methionine <=> Menaquinol + S-Adenosyl-L-homocysteine (R09736, EC 2.1.1.163). Catalysed by demethylmenaquinone methyltransferase / 2-methoxy-6-polyprenyl-1,4-benzoquinol methylase: BCGT_0341.

Reaction sequence 61:
Step 1: L-Glutamine <=> Carbamoyl phosphate. Reaction R00575 (BCGT_1217, BCGT_1216), as in step 2 of reaction sequence 19.
Step 2: Carbamoyl phosphate <=> N-Carbamoyl-L-aspartate. Carbamoyl phosphate + L-Aspartate <=> Orthophosphate + N-Carbamoyl-L-aspartate (R01397, EC 2.1.3.2). Catalysed by aspartate carbamoyltransferase catalytic subunit: BCGT_1213.
Step 3: N-Carbamoyl-L-aspartate <=> (S)-Dihydroorotate. (S)-Dihydroorotate + H2O <=> N-Carbamoyl-L-aspartate (R01993, EC 3.5.2.3). Catalysed by dihydroorotase: BCGT_1214.
Step 4: (S)-Dihydroorotate <=> Orotate. (S)-Dihydroorotate + Quinone <=> Orotate + Hydroquinone (R01868, EC 1.3.5.2). Catalysed by dihydroorotate dehydrogenase: BCGT_1960.
Step 5: Orotate + 5-Phospho-alpha-D-ribose 1-diphosphate <=> Orotidine 5'-phosphate. Orotidine 5'-phosphate + Diphosphate <=> Orotate + 5-Phospho-alpha-D-ribose 1-diphosphate (R01870, EC 2.4.2.10). Catalysed by orotate phosphoribosyltransferase: BCGT_0150.
Step 6: Orotidine 5'-phosphate <=> UMP. Orotidine 5'-phosphate <=> UMP + CO2 (R00965, EC 4.1.1.23). Catalysed by orotidine-5'-phosphate decarboxylase: BCGT_1218.

Reaction sequence 62:
Step 1: 5-Amino-6-(1-D-ribitylamino)uracil <=> 5-Amino-5-(4-hydroxybenzyl)-6-(D-ribitylimino)-5,6-dihydrouracil. 5-Amino-6-(1-D-ribitylamino)uracil + L-Tyrosine + S-Adenosyl-L-methionine <=> 5-Amino-5-(4-hydroxybenzyl)-6-(D-ribitylimino)-5,6-dihydrouracil + Iminoglycine + L-Methionine + 5'-Deoxyadenosine (R12161, EC 2.5.1.147). Catalysed by FO synthase: BCGT_1005.
Step 2: 5-Amino-5-(4-hydroxybenzyl)-6-(D-ribitylimino)-5,6-dihydrouracil <=> 7,8-Didemethyl-8-hydroxy-5-deazariboflavin. 5-Amino-5-(4-hydroxybenzyl)-6-(D-ribitylimino)-5,6-dihydrouracil + S-Adenosyl-L-methionine <=> 7,8-Didemethyl-8-hydroxy-5-deazariboflavin + Ammonia + L-Methionine + 5'-Deoxyadenosine (R12162, EC 4.3.1.32). Catalysed by FO synthase: BCGT_1005.
Step 3: New starting compound: (2S)-2-Phospholactate <=> (2S)-Lactyl-2-diphospho-5'-guanosine. (2S)-2-Phospholactate + GTP <=> (2S)-Lactyl-2-diphospho-5'-guanosine + Diphosphate (R09397, EC 2.7.7.68). Catalysed by 2-phospho-L-lactate/phosphoenolpyruvate guanylyltransferase: BCGT_2823.
Step 4: (2S)-Lactyl-2-diphospho-5'-guanosine + 7,8-Didemethyl-8-hydroxy-5-deazariboflavin <=> Coenzyme F420-0. 7,8-Didemethyl-8-hydroxy-5-deazariboflavin + (2S)-Lactyl-2-diphospho-5'-guanosine <=> Coenzyme F420-0 + GMP (R09398, EC 2.7.8.28). Catalysed by LPPG:FO 2-phospho-L-lactate transferase: BCGT_3128.
Step 5: Coenzyme F420-0 <=> Coenzyme F420-1. Coenzyme F420-0 + GTP + L-Glutamate <=> Coenzyme F420-1 + GDP + Orthophosphate (R09399, EC 6.3.2.31). Catalysed by dehydro coenzyme F420 reductase / coenzyme F420-0:L-glutamate ligase / coenzyme F420-1:gamma-L-glutamate ligase: BCGT_3129.
Step 6: Coenzyme F420-1 <=> Coenzyme F420. Coenzyme F420-1 + GTP + L-Glutamate <=> Coenzyme F420 + GDP + Orthophosphate (R09400, EC 6.3.2.34). Catalysed by dehydro coenzyme F420 reductase / coenzyme F420-0:L-glutamate ligase / coenzyme F420-1:gamma-L-glutamate ligase: BCGT_3129.

Reaction sequence 63 (genes listed for only part of it):
Step 1: Sulfur-carrier protein <=> Adenylyl-[sulfur-carrier protein]. Reaction R07459.
Step 2: Adenylyl-[sulfur-carrier protein] <=> Thiocarboxy-[sulfur-carrier protein]. Reaction R07461.
Step 3: New starting compound: Glycine <=> Iminoglycine. Glycine + Oxygen <=> Iminoglycine + Hydrogen peroxide (R07463, EC 1.4.3.19). Catalysed by glycine oxidase: BCGT_0186.
Step 4: 1-Deoxy-D-xylulose 5-phosphate + Iminoglycine + Thiocarboxy-[sulfur-carrier protein] <=> 2-[(2R,5Z)-2-Carboxy-4-methylthiazol-5(2H)-ylidene]ethyl phosphate. 1-Deoxy-D-xylulose 5-phosphate + Iminoglycine + Thiocarboxy-[sulfur-carrier protein] <=> 2-[(2R,5Z)-2-Carboxy-4-methylthiazol-5(2H)-ylidene]ethyl phosphate + Sulfur-carrier protein + 2 H2O (R10247, EC 2.8.1.10). Catalysed by thiazole synthase: BCGT_0188.
Step 5: 2-[(2R,5Z)-2-Carboxy-4-methylthiazol-5(2H)-ylidene]ethyl phosphate <=> 2-(2-Carboxy-4-methylthiazol-5-yl)ethyl phosphate. Reaction R09977.
Step 6: New starting compound: Aminoimidazole ribotide <=> 4-Amino-2-methyl-5-(phosphooxymethyl)pyrimidine. Reaction R03472 (BCGT_0195), as in step 3 of reaction sequence 28.
Step 7: 4-Amino-2-methyl-5-(phosphooxymethyl)pyrimidine <=> 4-Amino-5-hydroxymethyl-2-methylpyrimidine diphosphate. Reaction R04509 (BCGT_0194), as in step 4 of reaction sequence 28.
Step 8: 4-Amino-5-hydroxymethyl-2-methylpyrimidine diphosphate + 2-(2-Carboxy-4-methylthiazol-5-yl)ethyl phosphate <=> Thiamin monophosphate. Reaction R10712 (BCGT_0185), as in step 5 of reaction sequence 28.
Step 9: Thiamin monophosphate <=> Thiamin diphosphate. Reaction R00617 (BCGT_2817), as in step 6 of reaction sequence 28.

Reaction sequence 64 (genes listed for only part of it):
Step 1: Phosphoenolpyruvate + D-Erythrose 4-phosphate <=> 2-Dehydro-3-deoxy-D-arabino-heptonate 7-phosphate. Phosphoenolpyruvate + D-Erythrose 4-phosphate + H2O <=> 2-Dehydro-3-deoxy-D-arabino-heptonate 7-phosphate + Orthophosphate (R01826, EC 2.5.1.54). Catalysed by 3-deoxy-7-phosphoheptulonate synthase: BCGT_1997.
Step 2: 2-Dehydro-3-deoxy-D-arabino-heptonate 7-phosphate <=> 3-Dehydroquinate. 2-Dehydro-3-deoxy-D-arabino-heptonate 7-phosphate <=> 3-Dehydroquinate + Orthophosphate (R03083, EC 4.2.3.4). Catalysed by 3-dehydroquinate synthase: BCGT_2379.
Step 3: 3-Dehydroquinate <=> 3-Dehydroshikimate. 3-Dehydroquinate <=> 3-Dehydroshikimate + H2O (R03084, EC 4.2.1.10). Catalysed by 3-dehydroquinate dehydratase II: BCGT_2378.
Step 4: 3-Dehydroshikimate <=> Shikimate. Reaction R02413.

Name of this pathway: Metabolic pathways - Mycobacterium tuberculosis variant bovis BCG ATCC 35743
KEGG pathway mbx01100
